Magnetospirillum magneticum AMB-1 SEED model (ModelSEED/ProjectNotebooks): Reactions with no subsystem (part 2 of 4)
Organism: Paramagnetospirillum magneticum
546 reactions and 431 genes.

135. Lysophospholipase L2 (2-acylglycerophosphoethanolamine, n-C12:0), EC 3.1.1.5
   H2O + 2-Acyl-sn-glycero-3-phosphoethanolamine dodecanoyl ⇌ H+ + Glycerophosphoethanolamine + ddca  (cytosol)
   Genes: peg.3791

136. Lysophospholipase L1 (2-acylglycerophosphoethanolamine, n-C16:1) (periplasm), EC 3.1.1.5
   H2O + 1-Acyl-sn-glycero-3-phosphoethanolamine hexadec-9-enoyl ⇌ H+ + Glycerophosphoethanolamine + hexadecenoate  (cytosol)
   Genes: peg.3791

137. Lysophospholipase L1 (2-acylglycerophosphoethanolamine, n-C18:1) (periplasm), EC 3.1.1.5
   H2O + L-2-Lysophosphatidylethanolamine ⇌ H+ + Glycerophosphoethanolamine + octadecenoate  (cytosol)
   Genes: peg.3791

138. Lysophospholipase L2 (2-acylglycerophosphoethanolamine, n-C18:1), EC 3.1.1.5
   H2O + 2-Acyl-sn-glycero-3-phosphoethanolamine octadec-11-enoyl ⇌ H+ + Glycerophosphoethanolamine + octadecenoate  (cytosol)
   Genes: peg.3791

139. Lysophospholipase L1 (2-acylglycerophosphoethanolamine, n-C14:0) (periplasm), EC 3.1.1.5
   H2O + 1-Acyl-sn-glycero-3-phosphoethanolamine tetradecanoyl ⇌ H+ + Glycerophosphoethanolamine + Myristic acid  (cytosol)
   Genes: peg.3791

140. Lysophospholipase L2 (2-acylglycerophosphoethanolamine, n-C14:0), EC 3.1.1.5
   H2O + 2-Acyl-sn-glycero-3-phosphoethanolamine tetradecanoyl ⇌ H+ + Glycerophosphoethanolamine + Myristic acid  (cytosol)
   Genes: peg.3791

141. Lysophospholipase L2 (2-acylglycerophosphoethanolamine, n-C18:0), EC 3.1.1.5
   H2O + 2-Acyl-sn-glycero-3-phosphoethanolamine (n-C18:0) ⇌ H+ + Glycerophosphoethanolamine + ocdca  (cytosol)
   Genes: peg.3791

142. Lysophospholipase L1 (2-acylglycerophosphoethanolamine, n-C14:1) (periplasm), EC 3.1.1.5
   H2O + 1-Acyl-sn-glycero-3-phosphoethanolamine tetradec-7-enoyl ⇌ H+ + Glycerophosphoethanolamine + tetradecenoate  (cytosol)
   Genes: peg.3791

143. Lysophospholipase L1 (2-acylglycerophosphoethanolamine, n-C12:0) (periplasm), EC 3.1.1.5
   H2O + 1-Acyl-sn-glycero-3-phosphoethanolamine dodecanoyl ⇌ H+ + Glycerophosphoethanolamine + ddca  (cytosol)
   Genes: peg.3791

144. Lysophospholipase L2 (2-acylglycerophosphoethanolamine, n-C14:1), EC 3.1.1.5
   H2O + 2-Acyl-sn-glycero-3-phosphoethanolamine tetradec-7-enoyl ⇌ H+ + Glycerophosphoethanolamine + tetradecenoate  (cytosol)
   Genes: peg.3791

145. Lysophospholipase L2 (2-acylglycerophosphoglycerol, n-C14:1), EC 3.1.1.5
   H2O + 2-Acyl-sn-glycero-3-phosphoglycerol tetradec-7-enoyl ⇌ H+ + Glycerophosphoglycerol + tetradecenoate  (cytosol)
   Genes: peg.3791

146. Lysophospholipase L1 (2-acylglycerophosphoglycerol, n-C18:0) (periplasm), EC 3.1.1.5
   H2O + 1-Acyl-sn-glycero-3-phosphoglycerol octadecanoyl ⇌ H+ + ocdca + Glycerophosphoglycerol  (cytosol)
   Genes: peg.3791

147. fatty-acid--CoA ligase (octadecanoate), EC 6.2.1.3
   ATP + CoA + H+ + ocdca → PPi + AMP + strcoa  (cytosol)
   Genes: (peg.2299) or (peg.2512) or (peg.2654) or (peg.3226) or (peg.3231)

148. Lysophospholipase L2 (2-acylglycerophosphoglycerol, n-C18:0), EC 3.1.1.5
   H2O + 2-Acyl-sn-glycero-3-phosphoglycerol octadecanoyl ⇌ H+ + ocdca + Glycerophosphoglycerol  (cytosol)
   Genes: peg.3791

149. Lysophospholipase L1 (2-acylglycerophosphoglycerol, n-C16:1) (periplasm), EC 3.1.1.5
   H2O + 1-Acyl-sn-glycero-3-phosphoglycerol hexadec-9-enoyl ⇌ H+ + Glycerophosphoglycerol + hexadecenoate  (cytosol)
   Genes: peg.3791

150. Lysophospholipase L1 (2-acylglycerophosphoglycerol, n-C18:1) (periplasm), EC 3.1.1.5
   H2O + 1-Acyl-sn-glycero-3-phosphoglycerol octadec-11-enoyl ⇌ H+ + Glycerophosphoglycerol + octadecenoate  (cytosol)
   Genes: peg.3791

151. Lysophospholipase L2 (2-acylglycerophosphoglycerol, n-C14:0), EC 3.1.1.5
   H2O + 2-Acyl-sn-glycero-3-phosphoglycerol tetradecanoyl ⇌ H+ + Glycerophosphoglycerol + Myristic acid  (cytosol)
   Genes: peg.3791

152. Lysophospholipase L2 (2-acylglycerophosphoglycerol, n-C12:0), EC 3.1.1.5
   H2O + 2-Acyl-sn-glycero-3-phosphoglycerol dodecanoyl ⇌ H+ + ddca + Glycerophosphoglycerol  (cytosol)
   Genes: peg.3791

153. Lysophospholipase L2 (2-acylglycerophosphoglycerol, n-C16:1), EC 3.1.1.5
   H2O + 2-Acyl-sn-glycero-3-phosphoglycerol hexadec-9-enoyl ⇌ H+ + Glycerophosphoglycerol + hexadecenoate  (cytosol)
   Genes: peg.3791

154. Lysophospholipase L1 (2-acylglycerophosphoglycerol, n-C14:1) (periplasm), EC 3.1.1.5
   H2O + 1-Acyl-sn-glycero-3-phosphoglycerol tetradec-7-enoyl ⇌ H+ + Glycerophosphoglycerol + tetradecenoate  (cytosol)
   Genes: peg.3791

155. fatty-acid--CoA ligase (hexadecenoate), peroxisomal, EC 6.2.1.3
   ATP + CoA + H+ + hexadecenoate → PPi + AMP + Hexadecenoyl-CoA  (cytosol)
   Genes: (peg.2299) or (peg.2512) or (peg.2654) or (peg.3226) or (peg.3231)

156. fatty-acid--CoA ligase (tetradecanoate), EC 6.2.1.3
   ATP + CoA + H+ + Myristic acid → PPi + AMP + Myristoyl-CoA  (cytosol)
   Genes: (peg.2299) or (peg.2512) or (peg.2654) or (peg.3226) or (peg.3231)

157. fatty-acid--CoA ligase (octadecenoate), EC 6.2.1.3
   ATP + CoA + H+ + octadecenoate → PPi + AMP + Octadecenoyl-CoA  (cytosol)
   Genes: (peg.2299) or (peg.2512) or (peg.2654) or (peg.3226) or (peg.3231)

158. 1-tetradecanoyl-sn-glycerol 3-phosphate O-acyltransferase (n-C12:0), EC 2.3.1.51
   Dodecanoyl-ACP + 1-dodecanoyl-sn-glycerol 3-phosphate → ACP + 1,2-didodecanoyl-sn-glycerol 3-phosphate  (cytosol)
   Genes: (peg.4002) or (peg.4017)

159. CDP-diacylglycerol synthetase (n-C12:0), EC 2.7.7.41
   CTP + 1,2-didodecanoyl-sn-glycerol 3-phosphate ⇌ PPi + CDP-1,2-didodecanoylglycerol  (cytosol)
   Genes: peg.2193

160. Phosphatidylserine syntase (n-C12:0), EC 2.7.8.8
   L-Serine + CDP-1,2-didodecanoylglycerol → CMP + H+ + phosphatidylserine didodecanoyl  (cytosol)
   Genes: peg.570

161. Phosphatidylserine decarboxylase (n-C12:0), EC 4.1.1.65
   2 H+ + phosphatidylserine didodecanoyl ⇌ CO2 + phosphatidylethanolamine didodecanoyl  (cytosol)
   Genes: peg.571

162. 5-methyl-3-oxo-hexanoyl-ACP:NADP+ oxidoreductase, EC 1.1.1.0
   NADPH + H+ + 5-methyl-3-oxo-hexanoyl-ACP ⇌ NADP + 5-methyl-3-hydroxy-hexanoyl-ACP  (cytosol)
   Genes: (peg.130) or (peg.1826) or (peg.1842) or (peg.1883) or (peg.2289) or (peg.3429)

163. 5-methyl-3-hydroxy-hexanoyl-ACP hydro-lyase, EC 4.2.1.0
   5-methyl-3-hydroxy-hexanoyl-ACP ⇌ H2O + 5-methyl-trans-hex-2-enoyl-ACP  (cytosol)
   Genes: peg.2188

164. 5-methyl-trans-hex-2-enoyl-ACP:NAD+ oxidoreductase (A-specific), EC 1.3.1.0
   NADH + H+ + 5-methyl-trans-hex-2-enoyl-ACP → NAD + 5-methyl-hexanoyl-ACP  (cytosol)
   Genes: (peg.1418) or (peg.3801)

165. 5-methyl-hexanoyl-ACP:malonyl-[acyl-carrier-protein] C-acyltransferase (decarboxylating), EC 2.3.1.0
   H+ + Malonyl-acyl-carrierprotein- + 5-methyl-hexanoyl-ACP → CO2 + ACP + 7-methyl-3-oxo-octanoyl-ACP  (cytosol)
   Genes: (peg.1710 and peg.2075) or (peg.1844 and peg.2075)

166. 7-methyl-3-oxo-octanoyl-ACP:NADP+ oxidoreductase, EC 1.1.1.0
   NADPH + H+ + 7-methyl-3-oxo-octanoyl-ACP ⇌ NADP + 7-methyl-3-hydroxy-octanoyl-ACP  (cytosol)
   Genes: (peg.130) or (peg.1826) or (peg.1842) or (peg.1883) or (peg.2289) or (peg.3429)

167. 7-methyl-3-hydroxy-octanoyl-ACP hydro-lyase, EC 4.2.1.0
   7-methyl-3-hydroxy-octanoyl-ACP ⇌ H2O + 7-methyl-trans-oct-2-enoyl-ACP  (cytosol)
   Genes: peg.2188

168. 7-methyl-trans-oct-2-enoyl-ACP:NAD+ oxidoreductase (A-specific), EC 1.3.1.0
   NADH + H+ + 7-methyl-trans-oct-2-enoyl-ACP → NAD + 7-methyl-octanoyl-ACP  (cytosol)
   Genes: (peg.1418) or (peg.3801)

169. 7-methyl-octanoyl-ACP:malonyl-[acyl-carrier-protein] C-acyltransferase (decarboxylating), EC 2.3.1.0
   H+ + Malonyl-acyl-carrierprotein- + 7-methyl-octanoyl-ACP → CO2 + ACP + 9-methyl-3-oxo-decanoyl-ACP  (cytosol)
   Genes: (peg.1710 and peg.2075) or (peg.1844 and peg.2075)

170. 9-methyl-3-oxo-decanoyl-ACP:NADP+ oxidoreductase, EC 1.1.1.0
   NADPH + H+ + 9-methyl-3-oxo-decanoyl-ACP ⇌ NADP + 9-methyl-3-hydroxy-decanoyl-ACP  (cytosol)
   Genes: (peg.130) or (peg.1826) or (peg.1842) or (peg.1883) or (peg.2289) or (peg.3429)

171. 9-methyl-3-hydroxy-decanoyl-ACP hydro-lyase, EC 4.2.1.0
   9-methyl-3-hydroxy-decanoyl-ACP ⇌ H2O + 9-methyl-trans-dec-2-enoyl-ACP  (cytosol)
   Genes: peg.2188

172. 9-methyl-trans-dec-2-enoyl-ACP:NAD+ oxidoreductase (A-specific), EC 1.3.1.0
   NADH + H+ + 9-methyl-trans-dec-2-enoyl-ACP → NAD + 9-methyl-decanoyl-ACP  (cytosol)
   Genes: (peg.1418) or (peg.3801)

173. 9-methyl-decanoyl-ACP:malonyl-[acyl-carrier-protein] C-acyltransferase (decarboxylating), EC 2.3.1.0
   H+ + Malonyl-acyl-carrierprotein- + 9-methyl-decanoyl-ACP → CO2 + ACP + 11-methyl-3-oxo-dodecanoyl-ACP  (cytosol)
   Genes: (peg.1710 and peg.2075) or (peg.1844 and peg.2075)

174. 11-methyl-3-oxo-dodecanoyl-ACP:NADP+ oxidoreductase, EC 1.1.1.0
   NADPH + H+ + 11-methyl-3-oxo-dodecanoyl-ACP ⇌ NADP + 11-methyl-3-hydroxy-dodecanoyl-ACP  (cytosol)
   Genes: (peg.130) or (peg.1826) or (peg.1842) or (peg.1883) or (peg.2289) or (peg.3429)

175. 11-methyl-3-hydroxy-dodecanoyl-ACP hydro-lyase, EC 4.2.1.0
   11-methyl-3-hydroxy-dodecanoyl-ACP ⇌ H2O + 11-methyl-trans-dodec-2-enoyl-ACP  (cytosol)
   Genes: peg.2188

176. 11-methyl-trans-dodec-2-enoyl-ACP:NAD+ oxidoreductase (A-specific), EC 1.3.1.0
   NADH + H+ + 11-methyl-trans-dodec-2-enoyl-ACP → NAD + 11-methyl-dodecanoyl-ACP  (cytosol)
   Genes: (peg.1418) or (peg.3801)

177. 11-methyl-dodecanoyl-ACP:malonyl-[acyl-carrier-protein] C-acyltransferase (decarboxylating), EC 2.3.1.0
   H+ + Malonyl-acyl-carrierprotein- + 11-methyl-dodecanoyl-ACP → CO2 + ACP + 13-methyl-3-oxo-tetra-decanoyl-ACP  (cytosol)
   Genes: (peg.1710 and peg.2075) or (peg.1844 and peg.2075)

178. 13-methyl-3-oxo-tetra-decanoyl-ACP:NADP+ oxidoreductase, EC 1.1.1.0
   NADPH + H+ + 13-methyl-3-oxo-tetra-decanoyl-ACP ⇌ NADP + 13-methyl-3-hydroxy-tetra-decanoyl-ACP  (cytosol)
   Genes: (peg.130) or (peg.1826) or (peg.1842) or (peg.1883) or (peg.2289) or (peg.3429)

179. 13-methyl-3-hydroxy-tetra-decanoyl-ACP hydro-lyase, EC 4.2.1.0
   13-methyl-3-hydroxy-tetra-decanoyl-ACP ⇌ H2O + 13-methyl-trans-tetra-dec-2-enoyl-ACP  (cytosol)
   Genes: peg.2188

180. 13-methyl-trans-tetra-dec-2-enoyl-ACP:NAD+ oxidoreductase (A-specific), EC 1.3.1.0
   NADH + H+ + 13-methyl-trans-tetra-dec-2-enoyl-ACP → NAD + 13-methyl-tetra-decanoyl-ACP  (cytosol)
   Genes: (peg.1418) or (peg.3801)

181. 13-methyl-tetra-decanoyl-ACP:malonyl-[acyl-carrier-protein] C-acyltransferase (decarboxylating), EC 2.3.1.0
   H+ + Malonyl-acyl-carrierprotein- + 13-methyl-tetra-decanoyl-ACP → CO2 + ACP + 15-methyl-3-oxo-hexa-decanoyl-ACP  (cytosol)
   Genes: (peg.1710 and peg.2075) or (peg.1844 and peg.2075)

182. 15-methyl-3-oxo-hexa-decanoyl-ACP:NADP+ oxidoreductase, EC 1.1.1.0
   NADPH + H+ + 15-methyl-3-oxo-hexa-decanoyl-ACP ⇌ NADP + 15-methyl-3-hydroxy-hexa-decanoyl-ACP  (cytosol)
   Genes: (peg.130) or (peg.1826) or (peg.1842) or (peg.1883) or (peg.2289) or (peg.3429)

183. 15-methyl-3-hydroxy-hexa-decanoyl-ACP hydro-lyase, EC 4.2.1.0
   15-methyl-3-hydroxy-hexa-decanoyl-ACP ⇌ H2O + 15-methyl-trans-hexa-dec-2-enoyl-ACP  (cytosol)
   Genes: peg.2188

184. 15-methyl-trans-hexa-dec-2-enoyl-ACP:NAD+ oxidoreductase (A-specific), EC 1.3.1.0
   NADH + H+ + 15-methyl-trans-hexa-dec-2-enoyl-ACP → NAD + 15-methyl-hexa-decanoyl-ACP  (cytosol)
   Genes: (peg.1418) or (peg.3801)

185. 4-methyl-3-oxo-hexanoyl-ACP:NADP+ oxidoreductase, EC 1.1.1.0
   NADPH + H+ + 4-methyl-3-oxo-hexanoyl-ACP ⇌ NADP + 4-methyl-3-hydroxy-hexanoyl-ACP  (cytosol)
   Genes: (peg.130) or (peg.1826) or (peg.1842) or (peg.1883) or (peg.2289) or (peg.3429)

186. 4-methyl-3-hydroxy-hexanoyl-ACP hydro-lyase, EC 4.2.1.0
   4-methyl-3-hydroxy-hexanoyl-ACP ⇌ H2O + 4-methyl-trans-hex-2-enoyl-ACP  (cytosol)
   Genes: peg.2188

187. 4-methyl-trans-hex-2-enoyl-ACP:NAD+ oxidoreductase (A-specific), EC 1.3.1.0
   NADH + H+ + 4-methyl-trans-hex-2-enoyl-ACP → NAD + 4-methyl-hexanoyl-ACP  (cytosol)
   Genes: (peg.1418) or (peg.3801)

188. 4-methyl-hexanoyl-ACP:malonyl-[acyl-carrier-protein] C-acyltransferase (decarboxylating), EC 2.3.1.0
   H+ + Malonyl-acyl-carrierprotein- + 4-methyl-hexanoyl-ACP → CO2 + ACP + 6-methyl-3-oxo-octanoyl-ACP  (cytosol)
   Genes: (peg.1710 and peg.2075) or (peg.1844 and peg.2075)

189. 6-methyl-3-oxo-octanoyl-ACP:NADP+ oxidoreductase, EC 1.1.1.0
   NADPH + H+ + 6-methyl-3-oxo-octanoyl-ACP ⇌ NADP + 6-methyl-3-hydroxy-octanoyl-ACP  (cytosol)
   Genes: (peg.130) or (peg.1826) or (peg.1842) or (peg.1883) or (peg.2289) or (peg.3429)

190. 6-methyl-3-hydroxy-octanoyl-ACP hydro-lyase, EC 4.2.1.0
   6-methyl-3-hydroxy-octanoyl-ACP ⇌ H2O + 6-methyl-trans-oct-2-enoyl-ACP  (cytosol)
   Genes: peg.2188

191. 6-methyl-trans-oct-2-enoyl-ACP:NAD+ oxidoreductase (A-specific), EC 1.3.1.0
   NADH + H+ + 6-methyl-trans-oct-2-enoyl-ACP → NAD + 6-methyl-octanoyl-ACP  (cytosol)
   Genes: (peg.1418) or (peg.3801)

192. 6-methyl-octanoyl-ACP:malonyl-[acyl-carrier-protein] C-acyltransferase (decarboxylating), EC 2.3.1.0
   H+ + Malonyl-acyl-carrierprotein- + 6-methyl-octanoyl-ACP → CO2 + ACP + 8-methyl-3-oxo-decanoyl-ACP  (cytosol)
   Genes: (peg.1710 and peg.2075) or (peg.1844 and peg.2075)

193. 8-methyl-3-oxo-decanoyl-ACP:NADP+ oxidoreductase, EC 1.1.1.0
   NADPH + H+ + 8-methyl-3-oxo-decanoyl-ACP ⇌ NADP + 8-methyl-3-hydroxy-decanoyl-ACP  (cytosol)
   Genes: (peg.130) or (peg.1826) or (peg.1842) or (peg.1883) or (peg.2289) or (peg.3429)

194. 8-methyl-3-hydroxy-decanoyl-ACP hydro-lyase, EC 4.2.1.0
   8-methyl-3-hydroxy-decanoyl-ACP ⇌ H2O + 8-methyl-trans-dec-2-enoyl-ACP  (cytosol)
   Genes: peg.2188

195. 8-methyl-trans-dec-2-enoyl-ACP:NAD+ oxidoreductase (A-specific), EC 1.3.1.0
   NADH + H+ + 8-methyl-trans-dec-2-enoyl-ACP → NAD + 8-methyl-decanoyl-ACP  (cytosol)
   Genes: (peg.1418) or (peg.3801)

196. 8-methyl-decanoyl-ACP:malonyl-[acyl-carrier-protein] C-acyltransferase (decarboxylating), EC 2.3.1.0
   H+ + Malonyl-acyl-carrierprotein- + 8-methyl-decanoyl-ACP → CO2 + ACP + 10-methyl-3-oxo-dodecanoyl-ACP  (cytosol)
   Genes: (peg.1710 and peg.2075) or (peg.1844 and peg.2075)

197. 10-methyl-3-oxo-dodecanoyl-ACP:NADP+ oxidoreductase, EC 1.1.1.0
   NADPH + H+ + 10-methyl-3-oxo-dodecanoyl-ACP ⇌ NADP + 10-methyl-3-hydroxy-dodecanoyl-ACP  (cytosol)
   Genes: (peg.130) or (peg.1826) or (peg.1842) or (peg.1883) or (peg.2289) or (peg.3429)

198. 10-methyl-3-hydroxy-dodecanoyl-ACP hydro-lyase, EC 4.2.1.0
   10-methyl-3-hydroxy-dodecanoyl-ACP ⇌ H2O + 10-methyl-trans-dodec-2-enoyl-ACP  (cytosol)
   Genes: peg.2188

199. 10-methyl-trans-dodec-2-enoyl-ACP:NAD+ oxidoreductase (A-specific), EC 1.3.1.0
   NADH + H+ + 10-methyl-trans-dodec-2-enoyl-ACP → NAD + 10-methyl-dodecanoyl-ACP  (cytosol)
   Genes: (peg.1418) or (peg.3801)

200. 10-methyl-dodecanoyl-ACP:malonyl-[acyl-carrier-protein] C-acyltransferase (decarboxylating), EC 2.3.1.0
   H+ + Malonyl-acyl-carrierprotein- + 10-methyl-dodecanoyl-ACP → CO2 + ACP + 12-methyl-3-oxo-tetra-decanoyl-ACP  (cytosol)
   Genes: (peg.1710 and peg.2075) or (peg.1844 and peg.2075)

201. 12-methyl-3-oxo-tetra-decanoyl-ACP:NADP+ oxidoreductase, EC 1.1.1.0
   NADPH + H+ + 12-methyl-3-oxo-tetra-decanoyl-ACP ⇌ NADP + 12-methyl-3-hydroxy-tetra-decanoyl-ACP  (cytosol)
   Genes: (peg.130) or (peg.1826) or (peg.1842) or (peg.1883) or (peg.2289) or (peg.3429)

202. 12-methyl-3-hydroxy-tetra-decanoyl-ACP hydro-lyase, EC 4.2.1.0
   12-methyl-3-hydroxy-tetra-decanoyl-ACP ⇌ H2O + 12-methyl-trans-tetra-dec-2-enoyl-ACP  (cytosol)
   Genes: peg.2188

203. 12-methyl-trans-tetra-dec-2-enoyl-ACP:NAD+ oxidoreductase (A-specific), EC 1.3.1.0
   NADH + H+ + 12-methyl-trans-tetra-dec-2-enoyl-ACP → NAD + 12-methyl-tetra-decanoyl-ACP  (cytosol)
   Genes: (peg.1418) or (peg.3801)

204. 12-methyl-tetra-decanoyl-ACP:malonyl-[acyl-carrier-protein] C-acyltransferase (decarboxylating), EC 2.3.1.0
   H+ + Malonyl-acyl-carrierprotein- + 12-methyl-tetra-decanoyl-ACP → CO2 + ACP + 14-methyl-3-oxo-hexa-decanoyl-ACP  (cytosol)
   Genes: (peg.1710 and peg.2075) or (peg.1844 and peg.2075)

205. 14-methyl-3-oxo-hexa-decanoyl-ACP:NADP+ oxidoreductase, EC 1.1.1.0
   NADPH + H+ + 14-methyl-3-oxo-hexa-decanoyl-ACP ⇌ NADP + 14-methyl-3-hydroxy-hexa-decanoyl-ACP  (cytosol)
   Genes: (peg.130) or (peg.1826) or (peg.1842) or (peg.1883) or (peg.2289) or (peg.3429)

206. 14-methyl-3-hydroxy-hexa-decanoyl-ACP hydro-lyase, EC 4.2.1.0
   14-methyl-3-hydroxy-hexa-decanoyl-ACP ⇌ H2O + 14-methyl-trans-hexa-dec-2-enoyl-ACP  (cytosol)
   Genes: peg.2188

207. 14-methyl-trans-hexa-dec-2-enoyl-ACP:NAD+ oxidoreductase (A-specific), EC 1.3.1.0
   NADH + H+ + 14-methyl-trans-hexa-dec-2-enoyl-ACP → NAD + 14-methyl-hexa-decanoyl-ACP  (cytosol)
   Genes: (peg.1418) or (peg.3801)

208. 4-methyl-3-oxo-pentanoyl-ACP:NADP+ oxidoreductase, EC 1.1.1.0
   NADPH + H+ + 4-methyl-3-oxo-pentanoyl-ACP ⇌ NADP + 4-methyl-3-hydroxy-pentanoyl-ACP  (cytosol)
   Genes: (peg.130) or (peg.1826) or (peg.1842) or (peg.1883) or (peg.2289) or (peg.3429)

209. 4-methyl-3-hydroxy-pentanoyl-ACP hydro-lyase, EC 4.2.1.0
   4-methyl-3-hydroxy-pentanoyl-ACP ⇌ H2O + 4-methyl-trans-pent-2-enoyl-ACP  (cytosol)
   Genes: peg.2188

210. 4-methyl-trans-pent-2-enoyl-ACP:NAD+ oxidoreductase (A-specific), EC 1.3.1.0
   NADH + H+ + 4-methyl-trans-pent-2-enoyl-ACP → NAD + 4-methyl-pentanoyl-ACP  (cytosol)
   Genes: (peg.1418) or (peg.3801)

211. 4-methyl-pentanoyl-ACP:malonyl-[acyl-carrier-protein] C-acyltransferase (decarboxylating), EC 2.3.1.0
   H+ + Malonyl-acyl-carrierprotein- + 4-methyl-pentanoyl-ACP → CO2 + ACP + 6-methyl-3-oxo-heptanoyl-ACP  (cytosol)
   Genes: (peg.1710 and peg.2075) or (peg.1844 and peg.2075)

212. 6-methyl-3-oxo-heptanoyl-ACP:NADP+ oxidoreductase, EC 1.1.1.0
   NADPH + H+ + 6-methyl-3-oxo-heptanoyl-ACP ⇌ NADP + 6-methyl-3-hydroxy-heptanoyl-ACP  (cytosol)
   Genes: (peg.130) or (peg.1826) or (peg.1842) or (peg.1883) or (peg.2289) or (peg.3429)

213. 6-methyl-3-hydroxy-heptanoyl-ACP hydro-lyase, EC 4.2.1.0
   6-methyl-3-hydroxy-heptanoyl-ACP ⇌ H2O + 6-methyl-trans-hept-2-enoyl-ACP  (cytosol)
   Genes: peg.2188

214. 6-methyl-trans-hept-2-enoyl-ACP:NAD+ oxidoreductase (A-specific), EC 1.3.1.0
   NADH + H+ + 6-methyl-trans-hept-2-enoyl-ACP → NAD + 6-methyl-heptanoyl-ACP  (cytosol)
   Genes: (peg.1418) or (peg.3801)

215. 6-methyl-heptanoyl-ACP:malonyl-[acyl-carrier-protein] C-acyltransferase (decarboxylating), EC 2.3.1.0
   H+ + Malonyl-acyl-carrierprotein- + 6-methyl-heptanoyl-ACP → CO2 + ACP + 8-methyl-3-oxo-nonanoyl-ACP  (cytosol)
   Genes: (peg.1710 and peg.2075) or (peg.1844 and peg.2075)

216. 8-methyl-3-oxo-nonanoyl-ACP:NADP+ oxidoreductase, EC 1.1.1.0
   NADPH + H+ + 8-methyl-3-oxo-nonanoyl-ACP ⇌ NADP + 8-methyl-3-hydroxy-nonanoyl-ACP  (cytosol)
   Genes: (peg.130) or (peg.1826) or (peg.1842) or (peg.1883) or (peg.2289) or (peg.3429)

217. 8-methyl-3-hydroxy-nonanoyl-ACP hydro-lyase, EC 4.2.1.0
   8-methyl-3-hydroxy-nonanoyl-ACP ⇌ H2O + 8-methyl-trans-non-2-enoyl-ACP  (cytosol)
   Genes: peg.2188

218. 8-methyl-trans-non-2-enoyl-ACP:NAD+ oxidoreductase (A-specific), EC 1.3.1.0
   NADH + H+ + 8-methyl-trans-non-2-enoyl-ACP → NAD + 8-methyl-nonanoyl-ACP  (cytosol)
   Genes: (peg.1418) or (peg.3801)

219. 8-methyl-nonanoyl-ACP:malonyl-[acyl-carrier-protein] C-acyltransferase (decarboxylating), EC 2.3.1.0
   H+ + Malonyl-acyl-carrierprotein- + 8-methyl-nonanoyl-ACP → CO2 + ACP + 10-methyl-3-oxo-undecanoyl-ACP  (cytosol)
   Genes: (peg.1710 and peg.2075) or (peg.1844 and peg.2075)

220. 10-methyl-3-oxo-undecanoyl-ACP:NADP+ oxidoreductase, EC 1.1.1.0
   NADPH + H+ + 10-methyl-3-oxo-undecanoyl-ACP ⇌ NADP + 10-methyl-3-hydroxy-undecanoyl-ACP  (cytosol)
   Genes: (peg.130) or (peg.1826) or (peg.1842) or (peg.1883) or (peg.2289) or (peg.3429)

221. 10-methyl-3-hydroxy-undecanoyl-ACP hydro-lyase, EC 4.2.1.0
   10-methyl-3-hydroxy-undecanoyl-ACP ⇌ H2O + 10-methyl-trans-undec-2-enoyl-ACP  (cytosol)
   Genes: peg.2188

222. 10-methyl-trans-undec-2-enoyl-ACP:NAD+ oxidoreductase (A-specific), EC 1.3.1.0
   NADH + H+ + 10-methyl-trans-undec-2-enoyl-ACP → NAD + 10-methyl-undecanoyl-ACP  (cytosol)
   Genes: (peg.1418) or (peg.3801)

223. 10-methyl-undecanoyl-ACP:malonyl-[acyl-carrier-protein] C-acyltransferase (decarboxylating), EC 2.3.1.0
   H+ + Malonyl-acyl-carrierprotein- + 10-methyl-undecanoyl-ACP → CO2 + ACP + 12-methyl-3-oxo-tridecanoyl-ACP  (cytosol)
   Genes: (peg.1710 and peg.2075) or (peg.1844 and peg.2075)

224. 12-methyl-3-oxo-tridecanoyl-ACP:NADP+ oxidoreductase, EC 1.1.1.0
   NADPH + H+ + 12-methyl-3-oxo-tridecanoyl-ACP ⇌ NADP + 12-methyl-3-hydroxy-tridecanoyl-ACP  (cytosol)
   Genes: (peg.130) or (peg.1826) or (peg.1842) or (peg.1883) or (peg.2289) or (peg.3429)

225. 12-methyl-3-hydroxy-tridecanoyl-ACP hydro-lyase, EC 4.2.1.0
   12-methyl-3-hydroxy-tridecanoyl-ACP ⇌ H2O + 12-methyl-trans-tridec-2-enoyl-ACP  (cytosol)
   Genes: peg.2188

226. 12-methyl-trans-tridec-2-enoyl-ACP:NAD+ oxidoreductase (A-specific), EC 1.3.1.0
   NADH + H+ + 12-methyl-trans-tridec-2-enoyl-ACP → NAD + 12-methyl-tridecanoyl-ACP  (cytosol)
   Genes: (peg.1418) or (peg.3801)

227. 12-methyl-tridecanoyl-ACP:malonyl-[acyl-carrier-protein] C-acyltransferase (decarboxylating), EC 2.3.1.0
   H+ + Malonyl-acyl-carrierprotein- + 12-methyl-tridecanoyl-ACP → CO2 + ACP + 14-methyl-3-oxo-pentadecanoyl-ACP  (cytosol)
   Genes: (peg.1710 and peg.2075) or (peg.1844 and peg.2075)

228. 14-methyl-3-oxo-pentadecanoyl-ACP:NADP+ oxidoreductase, EC 1.1.1.0
   NADPH + H+ + 14-methyl-3-oxo-pentadecanoyl-ACP ⇌ NADP + 14-methyl-3-hydroxy-pentadecanoyl-ACP  (cytosol)
   Genes: (peg.130) or (peg.1826) or (peg.1842) or (peg.1883) or (peg.2289) or (peg.3429)

229. 14-methyl-3-hydroxy-pentadecanoyl-ACP hydro-lyase, EC 4.2.1.0
   14-methyl-3-hydroxy-pentadecanoyl-ACP ⇌ H2O + 14-methyl-trans-pentadec-2-enoyl-ACP  (cytosol)
   Genes: peg.2188

230. 14-methyl-trans-pentadec-2-enoyl-ACP:NAD+ oxidoreductase (A-specific), EC 1.3.1.0
   NADH + H+ + 14-methyl-trans-pentadec-2-enoyl-ACP → NAD + 14-methyl-pentadecanoyl-ACP  (cytosol)
   Genes: (peg.1418) or (peg.3801)

231. 1-tetradec-7-enoyl-sn-glycerol 3-phosphate O-acyltransferase (n-C14:1), EC 2.3.1.51
   Tetradecenoyl-ACP + 1-tetradec-7-enoyl-sn-glycerol 3-phosphate → ACP + 1,2-ditetradec-7-enoyl-sn-glycerol 3-phosphate  (cytosol)
   Genes: (peg.4002) or (peg.4017)

232. CDP-diacylglycerol synthetase (n-C14:1), EC 2.7.7.41
   CTP + 1,2-ditetradec-7-enoyl-sn-glycerol 3-phosphate ⇌ PPi + CDP-1,2-ditetradec-7-enoylglycerol  (cytosol)
   Genes: peg.2193

233. Phosphatidylserine syntase (n-C14:1), EC 2.7.8.8
   L-Serine + CDP-1,2-ditetradec-7-enoylglycerol → CMP + H+ + phosphatidylserine ditetradec-7-enoyl  (cytosol)
   Genes: peg.570

234. Phosphatidylserine decarboxylase (n-C14:1), EC 4.1.1.65
   2 H+ + phosphatidylserine ditetradec-7-enoyl ⇌ CO2 + phosphatidylethanolamine ditetradec-7-enoyl  (cytosol)
   Genes: peg.571

235. L-methionine S-oxide transport via ABC system
   H2O [cytosol] + ATP [cytosol] + L-Methionine S-oxide [extracellular] → ADP [cytosol] + Phosphate [cytosol] + H+ [cytosol] + L-Methionine S-oxide [cytosol]
   Genes: peg.1831

236. L-methionine:oxidized-thioredoxin S-oxidoreductase, EC 1.8.4.13
   H2O + L-Methionine + trdox ⇌ L-Methionine S-oxide + trdrd  (cytosol)
   Genes: peg.1714

237. hydrogen peroxide reductase (thioredoxin), EC 1.11.1.-
   H2O2 + trdrd → 2 H2O + trdox  (cytosol)
   Genes: peg.3851

238. Ribonucleotide reductase: ATP, EC 1.17.4.2
   ATP + trdrd → H2O + dATP + trdox  (cytosol)
   Genes: GAP FILLING

239. guanylate kinase (GMP:dATP), EC 2.7.4.8
   dATP + GMP ⇌ GDP + dADP  (cytosol)
   Genes: peg.703

240. ATP:nucleoside-diphosphate phosphatransferase, EC 2.7.4.6
   ATP + dADP ⇌ ADP + dATP  (cytosol)
   Genes: peg.3203

241. DNA synthesis
   0.884 dATP + 0.6692 dGTP + 0.6684 dCTP + 0.8807 TTP ⇌ 3.1023 PPi + DNA  (cytosol)
   Genes: (peg.1342 and peg.1353 and peg.2226 and peg.2227 and peg.2268 and peg.2284 and peg.2530 and peg.2999 and peg.3454 and peg.3574 and peg.3682 and peg.640 and peg.682) or (peg.1342 and peg.1353 and peg.2226 and peg.2227 and peg.2284 and peg.2530 and peg.2683 and peg.2999 and peg.3454 and peg.3574 and peg.3682 and peg.640 and peg.682) or (peg.1342 and peg.2226 and peg.2227 and peg.2268 and peg.2284 and peg.2530 and peg.2999 and peg.3454 and peg.3574 and peg.3682 and peg.640 and peg.656 and peg.682) or (peg.1342 and peg.2226 and peg.2227 and peg.2284 and peg.2530 and peg.2683 and peg.2999 and peg.3454 and peg.3574 and peg.3682 and peg.640 and peg.656 and peg.682) or (peg.1353 and peg.2100 and peg.2102 and peg.2226 and peg.2227 and peg.2268 and peg.2284 and peg.2530 and peg.2999 and peg.3454 and peg.3574 and peg.3682 and peg.640 and peg.682) or (peg.1353 and peg.2100 and peg.2102 and peg.2226 and peg.2227 and peg.2284 and peg.2530 and peg.2683 and peg.2999 and peg.3454 and peg.3574 and peg.3682 and peg.640 and peg.682) or (peg.2100 and peg.2102 and peg.2226 and peg.2227 and peg.2268 and peg.2284 and peg.2530 and peg.2999 and peg.3454 and peg.3574 and peg.3682 and peg.640 and peg.656 and peg.682) or (peg.2100 and peg.2102 and peg.2226 and peg.2227 and peg.2284 and peg.2530 and peg.2683 and peg.2999 and peg.3454 and peg.3574 and peg.3682 and peg.640 and peg.656 and peg.682)

242. Ribonucleotide reductase: GDP, EC 1.17.4.1
   GDP + trdrd → H2O + dGDP + trdox  (cytosol)
   Genes: GAP FILLING

243. ATP:nucleoside-diphosphate phosphatransferase, EC 2.7.4.6
   ATP + dGDP ⇌ ADP + dGTP  (cytosol)
   Genes: peg.3203

244. 2'-Deoxycytidine diphosphate:oxidized-thioredoxin 2'-oxidoreductase, EC 1.17.4.1
   CDP + trdrd → H2O + dCDP + trdox  (cytosol)
   Genes: GAP FILLING

245. succinate dehyrdogenase
   FADH2 + Ubiquinone-8 → FAD + Ubiquinol-8  (cytosol)
   Genes: (peg.3544 and peg.3545 and peg.3546 and peg.3547) or (peg.944)

246. glucarate transport in via proton symport, EC 2.A.3.1.-
   H+ [extracellular] + D-Glucarate [extracellular] ⇌ H+ [cytosol] + D-Glucarate [cytosol]
   Genes: peg.2850

247. dCMP aminohydrolase, EC 3.5.4.12
   H2O + H+ + dCMP → NH3 + dUMP  (cytosol)
   Genes: peg.2392

248. 5'-nucleotidase (dUMP), EC 3.1.3.5
   H2O + dUMP → Phosphate + H+ + Deoxyuridine  (cytosol)
   Genes: (peg.2220) or (peg.3247)

249. ATP:dTMP phosphotransferase, EC 2.7.4.4
   ATP + dUMP ⇌ ADP + dUDP  (cytosol)
   Genes: peg.2196

250. Lysophospholipase L1 (2-acylglycerophosphoethanolamine, n-C18:0) (periplasm), EC 3.1.1.5
   H2O + H+ + L-2-Lysophosphatidylethanolamine → Glycerophosphoethanolamine + ocdca  (cytosol)
   Genes: peg.3791

251. (S)-Hydroxyhexanoyl-CoA hydro-lyase, EC 4.2.1.17
   (S)-Hydroxyhexanoyl-CoA ⇌ H2O + (2E)-Hexenoyl-CoA  (cytosol)
   Genes: (peg.1172) or (peg.1874 and peg.1875) or (peg.1969) or (peg.2288 and peg.2290) or (peg.2672) or (peg.3713) or (peg.599) or (peg.797)

252. acyl-CoA dehydrogenase (hexanoyl-CoA), EC 1.3.99.3
   NADH + H+ + (2E)-Hexenoyl-CoA → NAD + Hexanoyl-CoA  (cytosol)
   Genes: (peg.2298) or (peg.3241) or (peg.635)

253. NADPH:NAD+ oxidoreductase (B-specific), EC 1.6.1.1
   NAD + NADPH ⇌ NADH + NADP  (cytosol)
   Genes: peg.2506 and peg.2507

254. FACOAL170(ISO), EC 6.2.1.3
   ATP + CoA + H+ + fa11 → PPi + AMP + fa11coa  (cytosol)
   Genes: (peg.2299) or (peg.2512) or (peg.2654) or (peg.3226) or (peg.3231)

255. Ammonia transport via diffusion
   NH3 [extracellular] ⇌ NH3 [cytosol]
   Genes: (peg.15) or (peg.1729)

256. Heme O synthase, EC 2.5.1.-
   H2O + Heme + Farnesyldiphosphate ⇌ PPi + hemeO  (cytosol)
   Genes: (peg.1953) or (peg.696)

257. Propanoate:CoA ligase (ADP-forming), EC 6.2.1.13
   ATP + CoA + Propionate ⇌ ADP + Phosphate + Propionyl-CoA  (cytosol)
   Genes: (peg.1272) or (peg.2026) or (peg.3415) or (peg.3756)

258. Acetyl-CoA:formate C-acetyltransferase, EC 2.3.1.54
   CoA + 2-Oxobutyrate ⇌ Formate + Propionyl-CoA  (cytosol)
   Genes: GAP FILLING

259. Formate:NAD+ oxidoreductase, EC 1.2.1.2
   NAD + Formate → NADH + CO2  (cytosol)
   Genes: (peg.1774) or (peg.2363)

260. Dipeptide transport via ABC system (met-ala), EC 3.A.1.5.-
   H2O [cytosol] + ATP [cytosol] + met-L-ala-L [extracellular] → ADP [cytosol] + Phosphate [cytosol] + H+ [cytosol] + met-L-ala-L [cytosol]
   Genes: (peg.1736 and peg.1737) or (peg.3942 and peg.3943)

261. aminopeptidase
   H2O + H+ + met-L-ala-L ⇌ L-Alanine + L-Methionine  (cytosol)
   Genes: (peg.1430) or (peg.3296 and peg.3297) or (peg.3686)

262. aminopeptidase, EC 3.4.11.2
   H2O + ala-L-Thr-L ⇌ L-Alanine + L-Threonine  (cytosol)
   Genes: (peg.1430) or (peg.3296 and peg.3297) or (peg.3686)

263. aminopeptidase, EC 3.4.11.2
   H2O + Ala-Leu ⇌ L-Alanine + L-Leucine  (cytosol)
   Genes: (peg.1430) or (peg.3296 and peg.3297) or (peg.3686)

264. Protein synthesis (B. subtilis)
   0.4928 L-Glutamate + 0.7723 Glycine + 0.5051 L-Alanine + 0.6114 L-Lysine + 0.2801 L-Aspartate + 0.3653 L-Arginine + 0.4928 L-Glutamine + 0.4091 L-Serine + 0.2145 L-Methionine + 0.1028 L-Tryptophan + 0.3329 L-Phenylalanine + 0.2097 L-Tyrosine + 0.1073 L-Cysteine + 0.6555 L-Leucine + 0.1546 L-Histidine + 0.3041 L-Proline + 0.2801 L-Asparagine + 0.5807 L-Valine + 0.3526 L-Threonine + 0.5107 L-Isoleucine ⇌ Protein  (cytosol)
   Genes: peg.1095 and peg.1411 and peg.1412 and peg.1413 and peg.1445 and peg.1836 and peg.1838 and peg.1839 and peg.1859 and peg.1973 and peg.2018 and peg.2073 and peg.2150 and peg.2198 and peg.2221 and peg.2231 and peg.2346 and peg.2347 and peg.241 and peg.2487 and peg.2503 and peg.2520 and peg.2718 and peg.2720 and peg.2789 and peg.2791 and peg.2792 and peg.2795 and peg.2796 and peg.2797 and peg.2798 and peg.2799 and peg.28 and peg.2800 and peg.2801 and peg.2802 and peg.2803 and peg.2804 and peg.2805 and peg.2806 and peg.2807 and peg.2808 and peg.2809 and peg.2810 and peg.2811 and peg.2812 and peg.2813 and peg.2814 and peg.2817 and peg.2818 and peg.2823 and peg.2824 and peg.2825 and peg.2878 and peg.3176 and peg.3199 and peg.320 and peg.3200 and peg.3211 and peg.3273 and peg.338 and peg.3643 and peg.3646 and peg.3657 and peg.3658 and peg.3695 and peg.3911 and peg.3935 and peg.3936 and peg.3937 and peg.3938 and peg.3939 and peg.3963 and peg.600 and peg.781